A KEGG organism pathway
Organism: Zymomonas mobilis subsp. mobilis NRRL B-12526 (Prokaryotes > Bacteria > Alphaproteobacteria > Zymomonas) (part 2 of 2)
Derived from the reference map by orthology, which does not show that the pathway is active here.

Further reactions
* Demethylmenaquinol <=> Menaquinol. Demethylmenaquinol + S-Adenosyl-L-methionine <=> Menaquinol + S-Adenosyl-L-homocysteine (R09736, EC 2.1.1.163). Catalysed by demethylmenaquinone methyltransferase / 2-methoxy-6-polyprenyl-1,4-benzoquinol methylase: ubiE.
* D-Mannose 6-phosphate <=> D-Mannose 1-phosphate (R01818, EC 5.4.2.8). Catalysed by phosphomannomutase: algC (A254_00921).
* Glycine <=> 5-Aminolevulinate. Succinyl-CoA + Glycine <=> 5-Aminolevulinate + CoA + CO2 (R00830, EC 2.3.1.37). Catalysed by 5-aminolevulinate synthase: hemA (A254_00135).
* Anthraniloyl-CoA <=> 2-Methylquinolin-4-ol. Anthraniloyl-CoA + 2 Malonyl-CoA <=> 2-Methylquinolin-4-ol + 3 CO2 + 3 CoA (R12049, EC 2.3.1.-). Catalysed by acyl carrier protein: acpP (A254_00061), A254_00070.
* Indoleglycerol phosphate <=> Indole. Indoleglycerol phosphate <=> Indole + D-Glyceraldehyde 3-phosphate (R02340, EC 4.2.1.20). Catalysed by tryptophan synthase alpha chain: trpA; tryptophan synthase beta chain: trpB.
* L-Methionine <=> S-Adenosyl-L-methionine. Orthophosphate + Diphosphate + S-Adenosyl-L-methionine <=> ATP + L-Methionine + H2O (R00177, EC 2.5.1.6). Catalysed by S-adenosylmethionine synthetase: metK (A254_00972).
* Acetyl-CoA + Oxaloacetate <=> Citrate. Citrate + CoA <=> Acetyl-CoA + H2O + Oxaloacetate (R00351, EC 2.3.3.1). Catalysed by citrate synthase: aarA (A254_01232).
* Citrate <=> cis-Aconitate. Citrate <=> cis-Aconitate + H2O (R01325, EC 4.2.1.3). Catalysed by aconitate hydratase: citB (A254_00727).
* cis-Aconitate <=> Isocitrate. Isocitrate <=> cis-Aconitate + H2O (R01900, EC 4.2.1.3). Catalysed by aconitate hydratase: citB.
* L-Arogenate <=> L-Phenylalanine. L-Arogenate <=> L-Phenylalanine + H2O + CO2 (R00691, EC 4.2.1.51). Catalysed by prephenate dehydratase: pheA.
* L-Glutamate + L-Cysteine => gamma-L-Glutamyl-L-cysteine. ATP + L-Glutamate + L-Cysteine <=> ADP + Orthophosphate + gamma-L-Glutamyl-L-cysteine (R00894, EC 6.3.2.2). Catalysed by glutamate---cysteine ligase: gshA (A254_01600).
* trans,trans-Farnesyl diphosphate <=> di-trans,poly-cis-Undecaprenyl diphosphate. trans,trans-Farnesyl diphosphate + 8 Isopentenyl diphosphate <=> di-trans,poly-cis-Undecaprenyl diphosphate + 8 Diphosphate (R06447, EC 2.5.1.31). Catalysed by undecaprenyl diphosphate synthase: uppS (A254_00179).
* trans,trans-Farnesyl diphosphate <=> all-trans-Octaprenyl diphosphate. trans,trans-Farnesyl diphosphate + 5 Isopentenyl diphosphate <=> all-trans-Octaprenyl diphosphate + 5 Diphosphate (R09248, EC 2.5.1.90). Catalysed by octaprenyl-diphosphate synthase: ispB (A254_00708).
* Acyl-carrier protein + Malonyl-CoA <=> Malonyl-[acyl-carrier protein]. Malonyl-CoA + Acyl-carrier protein <=> CoA + Malonyl-[acyl-carrier protein] (R01626, EC 2.3.1.39). Catalysed by [acyl-carrier-protein] S-malonyltransferase: fabD (A254_00111).
* Acetyl-CoA <=> Malonyl-CoA. ATP + Acetyl-CoA + HCO3- <=> ADP + Orthophosphate + Malonyl-CoA (R00742, EC 6.4.1.2). Catalysed by acetyl-CoA carboxylase, biotin carboxylase subunit: accC (A254_00556); acetyl-CoA carboxylase carboxyl transferase subunit alpha: accA (A254_00676); acetyl-CoA carboxylase carboxyl transferase subunit beta: accD (A254_00691); acetyl-CoA carboxylase biotin carboxyl carrier protein: accB (A254_00555).
* Malonyl-CoA <=> Dodecanoyl-[acyl-carrier protein]. Malonyl-CoA + Acetyl-CoA <=> Dodecanoyl-[acyl-carrier protein] (R11671). Catalysed by 3-oxoacyl-[acyl-carrier protein] reductase: fabG (A254_00112), A254_00501, A254_01893; enoyl-[acyl-carrier protein] reductase I: fabI (A254_01468); [acyl-carrier-protein] S-malonyltransferase: fabD.
* L-Aspartate <=> Oxaloacetate. L-Aspartate + 2-Oxoglutarate <=> Oxaloacetate + L-Glutamate (R00355, EC 2.6.1.1). Catalysed by aspartate aminotransferase: A254_00919.
* Pyruvate <=> Phosphoenolpyruvate. ATP + Pyruvate <=> ADP + Phosphoenolpyruvate (R00200, EC 2.7.1.40). Catalysed by pyruvate kinase: pyk (A254_01080).
* Pyruvate <=> Acetyl-CoA. Pyruvate + CoA + NAD+ <=> Acetyl-CoA + CO2 + NADH + H+ (R00209, EC 1.2.1.104). Catalysed by pyruvate dehydrogenase E1 component subunit alpha: acoA (A254_01551); pyruvate dehydrogenase E1 component subunit beta: bfmBAB (A254_01552); dihydrolipoyl dehydrogenase: lpd; pyruvate dehydrogenase E2 component (dihydrolipoyllysine-residue acetyltransferase): pdhC (A254_00763).
* L-Tyrosine <=> 3-(4-Hydroxyphenyl)pyruvate. L-Tyrosine + 2-Oxoglutarate <=> 3-(4-Hydroxyphenyl)pyruvate + L-Glutamate (R00734, EC 2.6.1.1, 2.6.1.57, 2.6.1.9). Catalysed by aspartate aminotransferase: A254_00919; histidinol-phosphate aminotransferase: A254_00710, hisC2, hisC; aromatic-amino-acid transaminase: tyrB.
* Dimethylallyl diphosphate <=> tRNA containing 6-isopentenyladenosine. Dimethylallyl diphosphate + tRNA adenine <=> Diphosphate + tRNA containing 6-isopentenyladenosine (R01122, EC 2.5.1.75). Catalysed by tRNA dimethylallyltransferase: miaA (A254_00193).
* Dimethylallyl diphosphate <=> 1-Hydroxy-2-methyl-2-butenyl 4-diphosphate. Dimethylallyl diphosphate + 2 Oxidized ferredoxin + H2O <=> 1-Hydroxy-2-methyl-2-butenyl 4-diphosphate + 2 Reduced ferredoxin + 2 H+ (R08210, EC 1.17.7.4). Catalysed by 4-hydroxy-3-methylbut-2-en-1-yl diphosphate reductase: ispH.
* Menaquinone <=> Menaquinol. Menaquinone + H+ + NADH <=> Menaquinol + NAD+ (R02964, EC 1.6.5.2). Catalysed by NAD(P)H dehydrogenase (quinone): wrbA (A254_00019).
* Phylloquinol <=> Phylloquinone. Phylloquinone + NADH + H+ <=> Phylloquinol + NAD+ (R03816, EC 1.6.5.2). Catalysed by NAD(P)H dehydrogenase (quinone): wrbA.
* Diacetyl <=> (S)-Acetoin. Diacetyl + NADH + H+ <=> (S)-Acetoin + NAD+ (R09078, EC 1.1.1.304). Catalysed by meso-butanediol dehydrogenase / (S,S)-butanediol dehydrogenase / diacetyl reductase: cpnA (A254_00937).
* 2-Oxoglutarate <=> Succinyl-CoA. 2-Oxoglutarate + CoA + NAD+ <=> Succinyl-CoA + CO2 + NADH + H+ (R08549, EC 1.2.1.105). Catalysed by dihydrolipoyl dehydrogenase: lpd.
* L-Glutamate <=> 2-Oxoglutarate. 2 L-Glutamate + NADP+ <=> L-Glutamine + 2-Oxoglutarate + NADPH + H+ (R00114, EC 1.4.1.13). Catalysed by glutamate synthase (NADPH) large chain: gltB (A254_00212); glutamate synthase (NADPH) small chain: gltD (A254_00213).
* L-Glutamate <=> L-Glutamyl 5-phosphate. ATP + L-Glutamate <=> ADP + L-Glutamyl 5-phosphate (R00239, EC 2.7.2.11). Catalysed by glutamate 5-kinase: proB (A254_01030).
* L-Glutamate <=> N-Acetyl-L-glutamate. Acetyl-CoA + L-Glutamate <=> CoA + N-Acetyl-L-glutamate (R00259, EC 2.3.1.1). Catalysed by glutamate N-acetyltransferase / amino-acid N-acetyltransferase: argJ (A254_00387).
* N-Acetyl-L-glutamate <=> N-Acetyl-L-glutamate 5-phosphate. ATP + N-Acetyl-L-glutamate <=> ADP + N-Acetyl-L-glutamate 5-phosphate (R02649, EC 2.7.2.8). Catalysed by acetylglutamate kinase: argB (A254_01651).
* Uroporphyrinogen I <=> Coproporphyrinogen I. Uroporphyrinogen I <=> Coproporphyrinogen I + 4 CO2 (R04972, EC 4.1.1.37). Catalysed by uroporphyrinogen decarboxylase: hemE.
* 3-Phospho-D-glycerate <=> 3-Phospho-D-glyceroyl phosphate. ATP + 3-Phospho-D-glycerate <=> ADP + 3-Phospho-D-glyceroyl phosphate (R01512, EC 2.7.2.3). Catalysed by phosphoglycerate kinase: pgk (A254_01058).
* 3-Phospho-D-glycerate <=> 3-Phosphonooxypyruvate. 3-Phospho-D-glycerate + NAD+ <=> 3-Phosphonooxypyruvate + NADH + H+ (R01513, EC 1.1.1.95). Catalysed by D-3-phosphoglycerate dehydrogenase / 2-oxoglutarate reductase: serA (A254_01475).
* L-Serine <=> Pyruvate. L-Serine <=> Pyruvate + Ammonia (R00220, EC 4.3.1.17, 4.3.1.19). Catalysed by L-serine dehydratase: sdaB (A254_01048); threonine dehydratase: tdcB (A254_00065).
* L-Serine <=> O-Phospho-L-serine. O-Phospho-L-serine + H2O <=> L-Serine + Orthophosphate (R00582, EC 3.1.3.3). Catalysed by phosphoserine phosphatase: serB (A254_00194).
* O-Phospho-L-serine <=> 3-Phosphonooxypyruvate. O-Phospho-L-serine + 2-Oxoglutarate <=> 3-Phosphonooxypyruvate + L-Glutamate (R04173, EC 2.6.1.52). Catalysed by phosphoserine aminotransferase: serC (A254_01476).
* L-Cystathionine <=> L-Homocysteine. L-Cystathionine + H2O <=> L-Homocysteine + Ammonia + Pyruvate (R01286, EC 4.4.1.13). Catalysed by cysteine-S-conjugate beta-lyase: metC (A254_00928).
* L-Homocysteine <=> L-Methionine. 5-Methyltetrahydrofolate + L-Homocysteine <=> Tetrahydrofolate + L-Methionine (R00946, EC 2.1.1.13). Catalysed by 5-methyltetrahydrofolate--homocysteine methyltransferase: A254_01420, metH (A254_01421).
* 2-(2'-Methylthio)ethylmalic acid <=> 3-(2'-Methylthio)ethylmalic acid (R08620, EC 4.2.1.170). Catalysed by 3-isopropylmalate/(R)-2-methylmalate dehydratase large subunit: leuC.
* 2-Oxo-5-methylthiopentanoic acid <=> Homomethionine. 2-Oxo-5-methylthiopentanoic acid + L-Amino acid <=> Homomethionine + 2-Oxo acid (R08622, EC 2.6.1.-). Catalysed by branched-chain amino acid aminotransferase: ilvE, pabC.
* L-Homocysteine <=> L-Methionine. 5-Methyltetrahydropteroyltri-L-glutamate + L-Homocysteine <=> Tetrahydropteroyltri-L-glutamate + L-Methionine (R04405, EC 2.1.1.14). Catalysed by 5-methyltetrahydropteroyltriglutamate--homocysteine methyltransferase: metE (A254_00317).
* D-Glycerate <=> 2-Phospho-D-glycerate. D-Glycerate + ATP <=> 2-Phospho-D-glycerate + ADP (R08572, EC 2.7.1.165). Catalysed by glycerate 2-kinase: glxK (A254_01157).
* 2-Phospho-D-glycerate <=> Phosphoenolpyruvate. 2-Phospho-D-glycerate <=> Phosphoenolpyruvate + H2O (R00658, EC 4.2.1.11). Catalysed by enolase 1/2/3: eno (A254_01549).
* 2-Phospho-D-glycerate <=> 3-Phospho-D-glycerate (R01518, EC 5.4.2.11). Catalysed by 2,3-bisphosphoglycerate-dependent phosphoglycerate mutase: gpmA (A254_00092).
* Ammonia <=> L-Glutamine. L-Glutamine + H2O <=> L-Glutamate + Ammonia (R00256, EC 3.5.1.2, 6.3.5.5). Catalysed by carbamoyl-phosphate synthase large subunit: carB; carbamoyl-phosphate synthase small subunit: carA; phosphoribosylformylglycinamidine synthase subunit PurQ / glutaminase: purQ (A254_01617).
* L-Proline <=> (S)-1-Pyrroline-5-carboxylate. L-Proline + NAD+ <=> (S)-1-Pyrroline-5-carboxylate + NADH + H+ (R01248, EC 1.5.1.2). Catalysed by pyrroline-5-carboxylate reductase: A254_00047, A254_00942.
* L-Proline <=> (S)-1-Pyrroline-5-carboxylate. L-Proline + NADP+ <=> (S)-1-Pyrroline-5-carboxylate + NADPH + H+ (R01251, EC 1.5.1.2). Catalysed by pyrroline-5-carboxylate reductase: A254_00047, A254_00942.
* CDP-diacylglycerol <=> Phosphatidylserine. CDP-diacylglycerol + L-Serine <=> CMP + Phosphatidylserine (R01800, EC 2.7.8.8). Catalysed by CDP-diacylglycerol---serine O-phosphatidyltransferase: A254_00172.
* Phosphatidylserine <=> Phosphatidylethanolamine. Phosphatidylserine <=> Phosphatidylethanolamine + CO2 (R02055, EC 4.1.1.65). Catalysed by phosphatidylserine decarboxylase: A254_00171.
* Phosphatidate <=> CDP-diacylglycerol. CTP + Phosphatidate <=> Diphosphate + CDP-diacylglycerol (R01799, EC 2.7.7.41). Catalysed by phosphatidate cytidylyltransferase: cdsA (A254_00180).
* Phosphatidate <=> 1-Acyl-sn-glycerol 3-phosphate. Phosphatidate + CoA <=> 1-Acyl-sn-glycerol 3-phosphate + Acyl-CoA (R02241, EC 2.3.1.51). Catalysed by 1-acyl-sn-glycerol-3-phosphate acyltransferase: A254_00846.
* L-Glutamate 5-semialdehyde <=> L-Glutamyl 5-phosphate. L-Glutamate 5-semialdehyde + Orthophosphate + NADP+ <=> L-Glutamyl 5-phosphate + NADPH + H+ (R03313, EC 1.2.1.41). Catalysed by glutamate-5-semialdehyde dehydrogenase: proA (A254_01498).
* N-Acetyl-L-glutamate 5-semialdehyde <=> N-Acetyl-L-glutamate 5-phosphate. N-Acetyl-L-glutamate 5-semialdehyde + Orthophosphate + NADP+ <=> N-Acetyl-L-glutamate 5-phosphate + NADPH + H+ (R03443, EC 1.2.1.38). Catalysed by N-acetyl-gamma-glutamyl-phosphate reductase: argC (A254_00495).
* L-Ornithine <=> Putrescine. L-Ornithine <=> Putrescine + CO2 (R00670, EC 4.1.1.17). Catalysed by ornithine decarboxylase: ldc (A254_00297).
* sn-Glycerol 3-phosphate <=> Glycerone phosphate. sn-Glycerol 3-phosphate + NAD+ <=> Glycerone phosphate + NADH + H+ (R00842, EC 1.1.1.94). Catalysed by glycerol-3-phosphate dehydrogenase (NAD(P)+): gpsA (A254_01265).
* sn-Glycerol 3-phosphate <=> Glycerone phosphate. sn-Glycerol 3-phosphate + NADP+ <=> Glycerone phosphate + NADPH + H+ (R00844, EC 1.1.1.94). Catalysed by glycerol-3-phosphate dehydrogenase (NAD(P)+): gpsA.
* sn-Glycerol 3-phosphate <=> 1-Acyl-sn-glycerol 3-phosphate. Acyl phosphate + sn-Glycerol 3-phosphate <=> 1-Acyl-sn-glycerol 3-phosphate + Orthophosphate (R12241, EC 2.3.1.275). Catalysed by acyl phosphate:glycerol-3-phosphate acyltransferase: plsY (A254_00138).
* D-Ribulose 5-phosphate <=> D-Xylulose 5-phosphate (R01529, EC 5.1.3.1). Catalysed by ribulose-phosphate 3-epimerase: rpe (A254_01188).
* 2-Polyprenyl-6-methoxyphenol <=> 2-Polyprenyl-6-methoxy-1,4-benzoquinone. 2-Polyprenyl-6-methoxyphenol + Oxygen <=> 2-Polyprenyl-6-methoxy-1,4-benzoquinone + H2O (R08773, EC 1.14.13.-). Catalysed by 2-octaprenyl-6-methoxyphenol hydroxylase: ubiH.
* 2-Polyprenyl-6-methoxy-1,4-benzoquinone <=> 2-Polyprenyl-3-methyl-6-methoxy-1,4-benzoquinone. 2-Polyprenyl-6-methoxy-1,4-benzoquinone + S-Adenosyl-L-methionine <=> 2-Polyprenyl-3-methyl-6-methoxy-1,4-benzoquinone + S-Adenosyl-L-homocysteine (R08774). Catalysed by demethylmenaquinone methyltransferase / 2-methoxy-6-polyprenyl-1,4-benzoquinol methylase: ubiE.
* 2-Polyprenyl-3-methyl-6-methoxy-1,4-benzoquinone <=> 2-Polyprenyl-3-methyl-5-hydroxy-6-methoxy-1,4-benzoquinone. 2-Polyprenyl-3-methyl-6-methoxy-1,4-benzoquinone + Reduced acceptor + Oxygen <=> 2-Polyprenyl-3-methyl-5-hydroxy-6-methoxy-1,4-benzoquinone + Acceptor + H2O (R08775, EC 1.14.13.-). Catalysed by 3-demethoxyubiquinol 3-hydroxylase: coq7.
* D-Fructose 1,6-bisphosphate <=> Glycerone phosphate + D-Glyceraldehyde 3-phosphate (R01068, EC 4.1.2.13). Catalysed by fructose-bisphosphate aldolase, class II: fba (A254_01782); fructose-bisphosphate aldolase, class I: fbaB (A254_01057).
* D-Glyceraldehyde 3-phosphate <=> Glycerone phosphate (R01015, EC 5.3.1.1). Catalysed by triosephosphate isomerase (TIM): tpiA (A254_00806).
* D-Glyceraldehyde 3-phosphate <=> 3-Phospho-D-glyceroyl phosphate. D-Glyceraldehyde 3-phosphate + Orthophosphate + NAD+ <=> 3-Phospho-D-glyceroyl phosphate + NADH + H+ (R01061, EC 1.2.1.12). Catalysed by glyceraldehyde 3-phosphate dehydrogenase (phosphorylating): gap (A254_01059).
* D-Glyceraldehyde 3-phosphate + D-Fructose 6-phosphate <=> D-Erythrose 4-phosphate + D-Xylulose 5-phosphate. D-Fructose 6-phosphate + D-Glyceraldehyde 3-phosphate <=> D-Erythrose 4-phosphate + D-Xylulose 5-phosphate (R01067, EC 2.2.1.1). Catalysed by transketolase: tktA (A254_01060).
* D-Glyceraldehyde 3-phosphate + Sedoheptulose 7-phosphate <=> D-Xylulose 5-phosphate + D-Ribose 5-phosphate. Sedoheptulose 7-phosphate + D-Glyceraldehyde 3-phosphate <=> D-Ribose 5-phosphate + D-Xylulose 5-phosphate (R01641, EC 2.2.1.1). Catalysed by transketolase: tktA.
* D-Ribose 5-phosphate <=> 5-Phospho-alpha-D-ribose 1-diphosphate. ATP + D-Ribose 5-phosphate <=> AMP + 5-Phospho-alpha-D-ribose 1-diphosphate (R01049, EC 2.7.6.1). Catalysed by ribose-phosphate pyrophosphokinase: prs (A254_01628).
* D-Ribose 5-phosphate <=> D-Ribulose 5-phosphate (R01056, EC 5.3.1.6). Catalysed by ribose 5-phosphate isomerase B: rpiB (A254_00134).
* D-Fructose 6-phosphate <=> D-Fructose 1,6-bisphosphate. D-Fructose 1,6-bisphosphate + H2O <=> D-Fructose 6-phosphate + Orthophosphate (R00762, EC 3.1.3.11). Catalysed by fructose-1,6-bisphosphatase II / sedoheptulose-1,7-bisphosphatase: glpX (A254_00791).
* 2-Oxoadipate <=> Glutaryl-CoA. 2-Oxoadipate + CoA + NAD+ <=> Glutaryl-CoA + CO2 + NADH + H+ (R01933, EC 1.2.1.-). Catalysed by dihydrolipoyl dehydrogenase: lpd.
* Indole <=> L-Tryptophan. L-Serine + Indole <=> L-Tryptophan + H2O (R00674, EC 4.2.1.20). Catalysed by tryptophan synthase alpha chain: trpA; tryptophan synthase beta chain: trpB.
* L-Arginine <=> Urea + L-Ornithine. L-Arginine + H2O <=> L-Ornithine + Urea (R00551, EC 3.5.3.1). Catalysed by arginase: arg (A254_00834).
* Agmatine <=> N-Carbamoylputrescine. Agmatine + H2O <=> N-Carbamoylputrescine + Ammonia (R01416, EC 3.5.3.12). Catalysed by agmatine deiminase: aguA (A254_01755).
* Prephenate <=> 3-(4-Hydroxyphenyl)pyruvate. Prephenate + NAD+ <=> 3-(4-Hydroxyphenyl)pyruvate + CO2 + NADH + H+ (R01728, EC 1.3.1.12). Catalysed by cyclohexadieny/prephenate dehydrogenase: tyrC.
* Isocitrate <=> Oxalosuccinate. Isocitrate + NADP+ <=> Oxalosuccinate + NADPH + H+ (R01899, EC 1.1.1.42). Catalysed by isocitrate dehydrogenase: icd (A254_00726).
* Oxalosuccinate <=> 2-Oxoglutarate. Oxalosuccinate <=> 2-Oxoglutarate + CO2 (R00268, EC 1.1.1.42). Catalysed by isocitrate dehydrogenase: icd.
* (S)-Malate <=> Fumarate. (S)-Malate <=> Fumarate + H2O (R01082, EC 4.2.1.2). Catalysed by fumarate hydratase, class I: fumA (A254_00043).
* alpha-D-Glucose 6-phosphate <=> beta-D-Glucose 6-phosphate (R02739, EC 5.3.1.9). Catalysed by glucose-6-phosphate isomerase: pgi (A254_00122).
* beta-D-Glucose 6-phosphate <=> D-Glucono-1,5-lactone 6-phosphate. beta-D-Glucose 6-phosphate + NADP+ <=> D-Glucono-1,5-lactone 6-phosphate + NADPH + H+ (R02736, EC 1.1.1.363, 1.1.1.49). Catalysed by glucose-6-phosphate 1-dehydrogenase: zwf (A254_00896).
* D-Glucono-1,5-lactone 6-phosphate <=> 6-Phospho-D-gluconate. D-Glucono-1,5-lactone 6-phosphate + H2O <=> 6-Phospho-D-gluconate (R02035, EC 3.1.1.31). Catalysed by 6-phosphogluconolactonase: pgl (A254_01665).
* beta-D-Glucose 6-phosphate <=> D-Glucono-1,5-lactone 6-phosphate. beta-D-Glucose 6-phosphate + NAD+ <=> D-Glucono-1,5-lactone 6-phosphate + NADH + H+ (R10907, EC 1.1.1.363). Catalysed by glucose-6-phosphate 1-dehydrogenase: zwf.
* alpha-D-Glucose 6-phosphate <=> beta-D-Fructose 6-phosphate (R02740, EC 5.3.1.9). Catalysed by glucose-6-phosphate isomerase: pgi.
* alpha-D-Glucose 6-phosphate <=> D-Fructose 6-phosphate (R13199, EC 5.3.1.9). Catalysed by glucose-6-phosphate isomerase: pgi.
* D-Glucose 6-phosphate <=> D-Glucose. ATP + D-Glucose <=> ADP + D-Glucose 6-phosphate (R00299, EC 2.7.1.2). Catalysed by glucokinase: glk (A254_00894).
* D-Glucose <=> D-Glucono-1,5-lactone. D-Glucose + Quinone <=> D-Glucono-1,5-lactone + Hydroquinone (R00305, EC 1.1.5.9). Catalysed by glucose dehydrogenase: A254_00511.
* D-Glucono-1,5-lactone <=> D-Gluconic acid. D-Glucono-1,5-lactone + H2O <=> D-Gluconic acid (R01519, EC 3.1.1.17). Catalysed by gluconolactonase: gnl (A254_01510).
* D-Gluconic acid <=> 6-Phospho-D-gluconate. ATP + D-Gluconic acid <=> ADP + 6-Phospho-D-gluconate (R01737, EC 2.7.1.12). Catalysed by gluconokinase: gntK (A254_01409).
* D-Glucose 6-phosphate <=> D-Fructose 6-phosphate (R00771, EC 5.3.1.9). Catalysed by glucose-6-phosphate isomerase: pgi.
* 1D-myo-Inositol 3-phosphate <=> myo-Inositol. 1D-myo-Inositol 3-phosphate + H2O <=> myo-Inositol + Orthophosphate (R01187, EC 3.1.3.25). Catalysed by myo-inositol-1(or 4)-monophosphatase: A254_00926.
* myo-Inositol <=> 2,4,6/3,5-Pentahydroxycyclohexanone. myo-Inositol + NAD+ <=> 2,4,6/3,5-Pentahydroxycyclohexanone + NADH + H+ (R01183, EC 1.1.1.18). Catalysed by myo-inositol 2-dehydrogenase / D-chiro-inositol 1-dehydrogenase: iolG (A254_01779).
* L-Homoserine <=> O-Succinyl-L-homoserine. Succinyl-CoA + L-Homoserine <=> CoA + O-Succinyl-L-homoserine (R01777, EC 2.3.1.46). Catalysed by homoserine O-acetyltransferase/O-succinyltransferase: metX (A254_01015).
* Succinate <=> Succinyl-CoA. ATP + Succinate + CoA <=> ADP + Orthophosphate + Succinyl-CoA (R00405, EC 6.2.1.5). Catalysed by succinyl-CoA synthetase alpha subunit: sucD (A254_00705); succinyl-CoA synthetase beta subunit: sucC (A254_01662).
* L-Threonine <=> Glycine. L-Threonine <=> Glycine + Acetaldehyde (R00751, EC 4.1.2.48). Catalysed by threonine aldolase: ltaE (A254_00009).
* L-Threonine <=> 2-Oxobutanoate. L-Threonine <=> 2-Oxobutanoate + Ammonia (R00996, EC 4.3.1.19). Catalysed by threonine dehydratase: tdcB.
* Penicillin <=> Penicilloic acid. Penicillin + H2O <=> Penicilloic acid (R06363, EC 3.5.2.6). Catalysed by beta-lactamase class A: blaP (A254_01228).
* Fe-coproporphyrin III <=> Coproporphyrin III. Fe-coproporphyrin III + 2 H+ <=> Coproporphyrin III + Fe2+ (R11329, EC 4.99.1.9). Catalysed by protoporphyrin/coproporphyrin ferrochelatase: hemH.
* Aminofructose 6-phosphate <=> Iminoerythrose 4-phosphate. Aminofructose 6-phosphate + D-Ribose 5-phosphate <=> Iminoerythrose 4-phosphate + Sedoheptulose 7-phosphate (R06590, EC 2.2.1.1). Catalysed by transketolase: tktA.
* AMP <=> ADP. ATP + AMP <=> 2 ADP (R00127, EC 2.7.4.3). Catalysed by adenylate kinase: adk (A254_00733).
* IMP <=> 1-(5'-Phosphoribosyl)-5-formamido-4-imidazolecarboxamide. IMP + H2O <=> 1-(5'-Phosphoribosyl)-5-formamido-4-imidazolecarboxamide (R01127, EC 3.5.4.10). Catalysed by phosphoribosylaminoimidazolecarboxamide formyltransferase / IMP cyclohydrolase: purH (A254_01180).
* IMP <=> Xanthosine 5'-phosphate. IMP + NAD+ + H2O <=> Xanthosine 5'-phosphate + NADH + H+ (R01130, EC 1.1.1.205). Catalysed by IMP dehydrogenase: guaB (A254_00030).
* Xanthosine 5'-phosphate <=> Xanthosine. Xanthosine 5'-phosphate + H2O <=> Xanthosine + Orthophosphate (R02719, EC 3.1.3.5). Catalysed by 5'/3'-nucleotidase: surE (A254_00329).
* L-Asparagine <=> L-Aspartate. L-Asparagine + H2O <=> L-Aspartate + Ammonia (R00485, EC 3.5.1.1). Catalysed by L-asparaginase: ansA (A254_01477).
* Sulfate <=> Adenylyl sulfate. ATP + Sulfate <=> Diphosphate + Adenylyl sulfate (R00529, EC 2.7.7.4). Catalysed by sulfate adenylyltransferase subunit 1: cysN (A254_01202); sulfate adenylyltransferase subunit 2: cysD (A254_01201).
* Ethanol <=> Acetaldehyde. Ethanol + NAD+ <=> Acetaldehyde + NADH + H+ (R00754, EC 1.1.1.1). Catalysed by S-(hydroxymethyl)glutathione dehydrogenase / alcohol dehydrogenase: A254_01439; alcohol dehydrogenase, propanol-preferring: adhA (A254_00094); alcohol dehydrogenase: adhB (A254_01560).
* 5-Phosphoribosylamine <=> 5-Phospho-alpha-D-ribose 1-diphosphate. 5-Phosphoribosylamine + Diphosphate + L-Glutamate <=> L-Glutamine + 5-Phospho-alpha-D-ribose 1-diphosphate + H2O (R01072, EC 2.4.2.14). Catalysed by amidophosphoribosyltransferase: purF (A254_01599).
* L-Leucine <=> 4-Methyl-2-oxopentanoate. L-Leucine + 2-Oxoglutarate <=> 4-Methyl-2-oxopentanoate + L-Glutamate (R01090, EC 2.6.1.42). Catalysed by branched-chain amino acid aminotransferase: ilvE, pabC.
* Butanoyl-CoA <=> Crotonoyl-CoA. Butanoyl-CoA + FAD <=> FADH2 + Crotonoyl-CoA (R01175, EC 1.3.8.7). Catalysed by acyl-CoA dehydrogenase: A254_00788.
* alpha-D-Glucose <=> beta-D-Glucose (R01602, EC 5.1.3.3). Catalysed by aldose 1-epimerase: A254_00420, A254_01781.
* beta-D-Glucose <=> beta-D-Glucose 6-phosphate. ATP + beta-D-Glucose <=> ADP + beta-D-Glucose 6-phosphate (R01600, EC 2.7.1.2). Catalysed by glucokinase: glk.
* Apo-[acyl-carrier protein] <=> Acyl-carrier protein. CoA + Apo-[acyl-carrier protein] <=> Adenosine 3',5'-bisphosphate + Acyl-carrier protein (R01625, EC 2.7.8.7). Catalysed by holo-[acyl-carrier protein] synthase: acpS (A254_01452).
* alpha-D-Glucose <=> alpha-D-Glucose 6-phosphate. ATP + alpha-D-Glucose <=> ADP + alpha-D-Glucose 6-phosphate (R01786, EC 2.7.1.2). Catalysed by glucokinase: glk.
* N-Acetylornithine <=> N-Acetyl-L-glutamate 5-semialdehyde. N-Acetylornithine + 2-Oxoglutarate <=> N-Acetyl-L-glutamate 5-semialdehyde + L-Glutamate (R02283, EC 2.6.1.11). Catalysed by acetylornithine/N-succinyldiaminopimelate aminotransferase: argD (A254_00856).
* (S)-2-Methylbutanoyl-CoA <=> 2-Methylbut-2-enoyl-CoA. (S)-2-Methylbutanoyl-CoA + Acceptor <=> 2-Methylbut-2-enoyl-CoA + Reduced acceptor (R03172, EC 1.3.8.7). Catalysed by acyl-CoA dehydrogenase: A254_00788.
* (S,S)-Butane-2,3-diol <=> (S)-Acetoin. (S,S)-Butane-2,3-diol + NAD+ <=> (S)-Acetoin + NADH + H+ (R03707, EC 1.1.1.76). Catalysed by meso-butanediol dehydrogenase / (S,S)-butanediol dehydrogenase / diacetyl reductase: cpnA.
* 5-Phosphoribosylamine <=> 5'-Phosphoribosylglycinamide. ATP + 5-Phosphoribosylamine + Glycine <=> ADP + Orthophosphate + 5'-Phosphoribosylglycinamide (R04144, EC 6.3.4.13). Catalysed by phosphoribosylamine---glycine ligase: purD (A254_00951).
* 5'-Phosphoribosylglycinamide <=> 5'-Phosphoribosyl-N-formylglycinamide. 10-Formyltetrahydrofolate + 5'-Phosphoribosylglycinamide <=> Tetrahydrofolate + 5'-Phosphoribosyl-N-formylglycinamide (R04325, EC 2.1.2.2). Catalysed by phosphoribosylglycinamide formyltransferase 1: purN (A254_00581).
* 5'-Phosphoribosyl-N-formylglycinamide <=> 2-(Formamido)-N1-(5'-phosphoribosyl)acetamidine. ATP + 5'-Phosphoribosyl-N-formylglycinamide + L-Glutamine + H2O <=> ADP + Orthophosphate + 2-(Formamido)-N1-(5'-phosphoribosyl)acetamidine + L-Glutamate (R04463, EC 6.3.5.3). Catalysed by phosphoribosylformylglycinamidine synthase subunit PurS: yexA (A254_01618); phosphoribosylformylglycinamidine synthase subunit PurQ / glutaminase: purQ; phosphoribosylformylglycinamidine synthase subunit PurL: purL (A254_00482).
* 2-(Formamido)-N1-(5'-phosphoribosyl)acetamidine <=> Aminoimidazole ribotide. ATP + 2-(Formamido)-N1-(5'-phosphoribosyl)acetamidine <=> ADP + Orthophosphate + Aminoimidazole ribotide (R04208, EC 6.3.3.1). Catalysed by phosphoribosylformylglycinamidine cyclo-ligase: purM (A254_00580).
* Aminoimidazole ribotide <=> 5-Carboxyamino-1-(5-phospho-D-ribosyl)imidazole. ATP + Aminoimidazole ribotide + HCO3- <=> ADP + Orthophosphate + 5-Carboxyamino-1-(5-phospho-D-ribosyl)imidazole (R07404, EC 6.3.4.18). Catalysed by 5-(carboxyamino)imidazole ribonucleotide synthase: purK (A254_01708).
* 5-Carboxyamino-1-(5-phospho-D-ribosyl)imidazole <=> 1-(5-Phospho-D-ribosyl)-5-amino-4-imidazolecarboxylate (R07405, EC 5.4.99.18). Catalysed by 5-(carboxyamino)imidazole ribonucleotide mutase: purE (A254_01709).
* 1-(5-Phospho-D-ribosyl)-5-amino-4-imidazolecarboxylate <=> 1-(5'-Phosphoribosyl)-5-amino-4-(N-succinocarboxamide)-imidazole. ATP + 1-(5-Phospho-D-ribosyl)-5-amino-4-imidazolecarboxylate + L-Aspartate <=> ADP + Orthophosphate + 1-(5'-Phosphoribosyl)-5-amino-4-(N-succinocarboxamide)-imidazole (R04591, EC 6.3.2.6). Catalysed by phosphoribosylaminoimidazole-succinocarboxamide synthase: purC (A254_00271).
* 1-(5'-Phosphoribosyl)-5-amino-4-(N-succinocarboxamide)-imidazole <=> 1-(5'-Phosphoribosyl)-5-amino-4-imidazolecarboxamide. 1-(5'-Phosphoribosyl)-5-amino-4-(N-succinocarboxamide)-imidazole <=> Fumarate + 1-(5'-Phosphoribosyl)-5-amino-4-imidazolecarboxamide (R04559, EC 4.3.2.2). Catalysed by adenylosuccinate lyase: purB (A254_00623).
* 1-(5'-Phosphoribosyl)-5-amino-4-imidazolecarboxamide <=> 1-(5'-Phosphoribosyl)-5-formamido-4-imidazolecarboxamide. 10-Formyltetrahydrofolate + 1-(5'-Phosphoribosyl)-5-amino-4-imidazolecarboxamide <=> Tetrahydrofolate + 1-(5'-Phosphoribosyl)-5-formamido-4-imidazolecarboxamide (R04560, EC 2.1.2.3). Catalysed by phosphoribosylaminoimidazolecarboxamide formyltransferase / IMP cyclohydrolase: purH.
* 2-Octaprenyl-6-methoxy-1,4-benzoquinone <=> 2-Octaprenyl-3-methyl-6-methoxy-1,4-benzoquinone. 2-Octaprenyl-6-methoxy-1,4-benzoquinone + S-Adenosyl-L-methionine <=> 2-Octaprenyl-3-methyl-6-methoxy-1,4-benzoquinone + S-Adenosyl-L-homocysteine (R04990). Catalysed by demethylmenaquinone methyltransferase / 2-methoxy-6-polyprenyl-1,4-benzoquinol methylase: ubiE.
* 2-Octaprenyl-3-methyl-5-hydroxy-6-methoxy-1,4-benzoquinone <=> Ubiquinone-8. 2-Octaprenyl-3-methyl-5-hydroxy-6-methoxy-1,4-benzoquinone + S-Adenosyl-L-methionine <=> Ubiquinone-8 + S-Adenosyl-L-homocysteine (R05614, EC 2.1.1.64). Catalysed by 2-polyprenyl-6-hydroxyphenyl methylase / 3-demethylubiquinone-9 3-methyltransferase: ubiG.
* Diplopterol <=> Squalene. Squalene + H2O <=> Diplopterol (R07323, EC 4.2.1.129). Catalysed by squalene-hopene/tetraprenyl-beta-curcumene cyclase: A254_00434, A254_01607.
* meso-2,3-Butanediol <=> (R)-Acetoin. meso-2,3-Butanediol + NAD+ <=> (R)-Acetoin + NADH + H+ (R10505, EC 1.1.1.-). Catalysed by meso-butanediol dehydrogenase / (S,S)-butanediol dehydrogenase / diacetyl reductase: cpnA.
* UDP-glucose <=> D-Glucose 1-phosphate. UTP + D-Glucose 1-phosphate <=> Diphosphate + UDP-glucose (R00289, EC 2.7.7.9). Catalysed by UTP--glucose-1-phosphate uridylyltransferase: gtaB (A254_01402).
* D-Fructose <=> D-Fructose 6-phosphate. ATP + D-Fructose <=> ADP + D-Fructose 6-phosphate (R00760, EC 2.7.1.4). Catalysed by fructokinase: gmuE (A254_01442).
* Sucrose <=> D-Fructose. Sucrose + H2O <=> D-Fructose + D-Glucose (R00801, EC 3.2.1.26). Catalysed by beta-fructofuranosidase: sacA (A254_00368).
* Enzyme N6-(dihydrolipoyl)lysine + NAD+ <=> Enzyme N6-(lipoyl)lysine + NADH + H+ (R07618, EC 1.8.1.4). Catalysed by dihydrolipoyl dehydrogenase: lpd.

Other genes on the map
* pdc (A254_01762): Pyruvate decarboxylase [K01568; EC 4.1.1.1]
* plsX (A254_01271): Phosphate acyltransferase [K03621; EC 2.3.1.274]
* A254_01754: N-carbamoyl-D-amino acid hydrolase [K12251; EC 3.5.1.53]

This pathway is Biosynthesis of secondary metabolites - Zymomonas mobilis subsp. mobilis NRRL B-12526.
KEGG pathway zmr01110

Modules complete in this genome
* Valine/isoleucine biosynthesis, pyruvate => valine / 2-oxobutanoate => isoleucine (M00019)
* Cysteine biosynthesis, serine => cysteine (M00021)
* Shikimate pathway, phosphoenolpyruvate + erythrose-4P => chorismate (M00022)
* Tryptophan biosynthesis, chorismate => tryptophan (M00023)
* Phenylalanine biosynthesis, chorismate => phenylpyruvate => phenylalanine (M00024)
* Histidine biosynthesis, PRPP => histidine (M00026)
* Tyrosine biosynthesis, chorismate => arogenate => tyrosine (M00040)
* Threonine biosynthesis, aspartate => homoserine => threonine (M00018)
* Leucine biosynthesis, 2-oxoisovalerate => 2-oxoisocaproate (M00432)
